Path2Models BMID000000141498: Ether lipid metabolism
Organism: Stenotrophomonas maltophilia JV3
6 reactions and 2 genes.
The model assigns no subsystems; reactions are grouped by the KEGG pathway of their KEGG reaction, so a group may be only a fragment of its pathway. Arrows are two-way because the pipeline did not curate directions.

1. Plasmanylcholine 2-acylhydrolase (MNXR47457_i), EC 3.1.1.4
   1-alkyl-sn-glycero-3-phosphocholine + fatty acid anion ⇌ 2-acyl-1-alkyl-sn-glycero-3-phosphocholine + H2O  (intracellular)
   Genes: BurJV3_2668

2. Acyl-CoA:1-alkyl-sn-glycero-3-phosphocholine O-acyltransferase (MNXR7814_i), EC 2.3.1.23, 2.3.1.63
   1-alkyl-sn-glycero-3-phosphocholine + acyl-CoA ⇌ CoA + 2-acyl-1-alkyl-sn-glycero-3-phosphocholine  (intracellular)
   Genes: BurJV3_2668

3. Plasmenylethanolamine 2-acylhydrolase (MNXR36416_i), EC 3.1.1.4
   1-(alk-1-enyl)-sn-glycero-3-phosphoethanolamine + fatty acid anion ⇌ 1-(alk-1-enyl)-2-acyl-sn-glycero-3-phosphoethanolamine + H2O  (intracellular)
   Genes: BurJV3_2668

4. Plasmenylethanolamine ethanolamine phosphohydrolase (MNXR17265_i), EC 3.1.4.3
   H(+) + phosphoethanolamine + 1-O-(alk-1-enyl)-2-O-acylglycerol ⇌ 1-(alk-1-enyl)-2-acyl-sn-glycero-3-phosphoethanolamine + H2O  (intracellular)
   Genes: BurJV3_1543

5. Acyl-CoA:1-alkenylglycerophosphoethanolamine O-acyltransferase (MNXR26371_i), EC 2.3.1.121
   CoA + 1-(alk-1-enyl)-2-acyl-sn-glycero-3-phosphoethanolamine ⇌ acyl-CoA + 1-(alk-1-enyl)-sn-glycero-3-phosphoethanolamine  (intracellular)
   Genes: BurJV3_2668

6. R07384 (MNXR17268_i), EC 2.7.8.1
   H(+) + 1-(alk-1-enyl)-2-acyl-sn-glycero-3-phosphoethanolamine + CMP ⇌ 1-O-(alk-1-enyl)-2-O-acylglycerol + CDP-ethanolamine(1-)  (intracellular)
   Genes: BurJV3_1543